Cardiolipin Biosynthesis CL(10:0/14:0/18:0/a-25:0) (SMP0177528, PW179220)

Organism: Homo sapiens
Category: Metabolic

Summary:
Cardiolipin (CL) is an important component of the inner mitochondrial membrane where it constitutes about 20% of the total lipid composition. It is essential for the optimal function of numerous enzymes that are involved in mitochondrial energy metabolism (Wikipedia). Cardiolipin biosynthesis occurs mainly in the mitochondria, but there also exists an alternative synthesis route for CDP-diacylglycerol that takes place in the endoplasmic reticulum. This second route may supplement this pathway. All membrane-localized enzymes are coloured dark green in the image. First, dihydroxyacetone phosphate (or glycerone phosphate) from glycolysis is used by the cytosolic enzyme glycerol-3-phosphate dehydrogenase [NAD(+)] to synthesize sn-glycerol 3-phosphate. Second, the mitochondrial outer membrane enzyme glycerol-3-phosphate acyltransferase esterifies an acyl-group to the sn-1 position of sn-glycerol 3-phosphate to form 1-acyl-sn-glycerol 3-phosphate (lysophosphatidic acid or LPA). Third, the enzyme 1-acyl-sn-glycerol-3-phosphate acyltransferase converts LPA into phosphatidic acid (PA or 1,2-diacyl-sn-glycerol 3-phosphate) by esterifying an acyl-group to the sn-2 position of the glycerol backbone. PA is then transferred to the inner mitochondrial membrane to continue cardiolipin synthesis. Fourth, magnesium-dependent phosphatidate cytidylyltransferase catalyzes the conversion of PA into CDP-diacylglycerol. Fifth, CDP-diacylglycerol--glycerol-3-phosphate 3-phosphatidyltransferase synthesizes phosphatidylglycerophosphate (PGP). Sixth, phosphatidylglycerophosphatase and protein-tyrosine phosphatase dephosphorylates PGP to form phosphatidylglycerol (PG). Last, cardiolipin synthase catalyzes the synthesis of cardiolipin by transferring a phosphatidyl group from a second CDP-diacylglycerol to PG. It requires a divalent metal cation cofactor.

References:
PMID 16678169, PMID 21173190, PMID 22409430, PMID 16460752, PMID 24549054, PMID 7772607, PMID 14702039, PMID 17974005